Lactobacillus crispatus strain VMC6 (Tjmoutinho/Lactobacillus): Vitamin B6 metabolism
Organism: Lactobacillus crispatus
6 reactions and 4 genes.
The model file names no subsystems; reactions are grouped by the subsystem or pathway that their identifiers have in BiGG, VMH, KEGG or MetaCyc, so a group may be only a fragment of its pathway.

reaction | equation | compartment | EC | gene rule | PMID
rxn01331_c: D-erythrose 4-phosphate:NAD+ oxidoreductase | H2O + NAD + D-Erythrose4-phosphate -> NADH + 2 H+ + 4-Phosphoerythronate | cytosol | 1.2.1.72 | 47770_._30_._peg_._1196 | -
rxn00124_c: ATP:pyridoxal 5'-phosphotransferase | ATP + Pyridoxal <-> ADP + Pyridoxal phosphate + H+ | cytosol | 2.7.1.35 | 47770_._30_._peg_._2429 or 47770_._30_._peg_._832 | -
rxn03446_c: O-Phospho-4-hydroxy-L-threonine phospho-lyase (adding water) | H2O + 4-(Phosphonooxy)-threonine -> Phosphate + 4-Hydroxy-L-threonine | cytosol | 4.2.3.1 | 47770_._30_._peg_._830 | -
rxn01396_c: ATP:pyridoxine 5'-phosphotransferase | ATP + Pyridoxol <-> ADP + H+ + Pyridoxine phosphate | cytosol | 2.7.1.-, 2.7.1.35 | 47770_._30_._peg_._2429 or 47770_._30_._peg_._832 | -
rxn01807_c: ATP:pyridoxal 5'-phosphotransferase | ATP + PM <-> ADP + H+ + Pyridoxamine phosphate | cytosol | 2.7.1.35 | 47770_._30_._peg_._2429 or 47770_._30_._peg_._832 | -
rxn05144_c: Pyridoxal 5-phosphate synthase | L-Glutamine + Glyceraldehyde3-phosphate + D-Ribulose5-phosphate -> 3 H2O + Phosphate + Pyridoxal phosphate + L-Glutamate + H+ | cytosol | - | - | -

Genes: 47770_._30_._peg_._1196, 47770_._30_._peg_._2429, 47770_._30_._peg_._832, 47770_._30_._peg_._830